SRR9220304.asm1 (Gibbons-Lab/2021_microbiome_course_data): Methylglyoxal Metabolism
Organism: an organism or community that the file does not name
4 reactions and 11 genes.
The model file names no subsystems; reactions are grouped by the subsystem or pathway that their identifiers have in BiGG, VMH, KEGG or MetaCyc, so a group may be only a fragment of its pathway.

1. Methylglyoxal synthase, EC 4.2.3.3
   Dihydroxyacetone phosphate => Methylglyoxal + Phosphate  (cytosol)
   Genes: k141_18_92 or k141_52_18 (can also be spontaneous)

2. Aldose reductase (methylglyoxal), EC 1.1.1.-
   H+ + Methylglyoxal + NADPH => Acetol cytosol + NADP+  (cytosol)
   Genes: k141_23_1 or k141_24_1 or k141_30_18 or k141_46_139 or k141_46_173 or k141_71_119 or k141_72_2

3. D-Lactaldehyde:NAD+ 1-oxidoreductase, EC 1.1.1.78, 1.1.1.79
   H+ + Methylglyoxal + NADH => D-Lactaldehyde + NAD+  (cytosol)
   Genes: k141_24_1 or k141_59_7 or k141_71_119

4. Lacaldehyde reductase (R-propane-1,2-diol forming), EC 1.1.1.77
   H+ + D-Lactaldehyde + NADH <=> (R)-Propane-1,2-diol + NAD+  (cytosol)
   Genes: k141_18_131 or k141_24_1